Methionine and cysteine metabolism in Bacillus pumilus ATCC 7061
Subsystem of AGORA2 Bacillus pumilus ATCC 7061, a genome-scale metabolic model of Bacillus pumilus ATCC 7061, version 2.01. It holds 31 reactions and 36 genes.

- O-Acetyl-L-homoserine + Reduced thioredoxin + thiosulfate(2-) <-> Acetate + H+ + L-homocysteine + Sulfite + Oxidized thioredoxin in the cytosol. O-Acetyl-L-homoserine acetate-lyase (EC 2.5.1.49), encoded by 536229.4.peg.712 or 536229.4.peg.988.
- O-Acetyl-L-serine + Reduced thioredoxin + thiosulfate(2-) <-> Acetate + L-cysteine + H+ + Sulfite + Oxidized thioredoxin in the cytosol. cysteine synthase (Thiosulfate) (EC 2.5.1.47), encoded by 536229.4.peg.3787 or 536229.4.peg.3896.
- L-cysteine + H2O -> Hydrogen sulfide + Ammonium + Pyruvate in the cytosol. Cysteine Desulfhydrase (EC 4.4.1.1), encoded by g.2139.peg.2750 or g.2139.peg.3694.
- O-Acetyl-L-homoserine + Hydrogen sulfide -> Acetate + H+ + L-homocysteine in the cytosol. O-acetylhomoserine (thiol)-lyase (EC 2.5.1.49), encoded by 536229.4.988.peg.
- L-homocysteine + L-serine -> L-cystathionine + H2O in the cytosol. Cystathionine Beta-Synthase (EC 4.2.1.22), encoded by 536229.4.3008_8.peg or 536229.4.3787_5.peg or 536229.4.3896_5.peg.
- L-cystathionine + H2O -> 2-Oxobutanoate + L-cysteine + Ammonium in the cytosol. Cystathionine G-Lyase (EC 4.4.1.1), encoded by g.2139.peg.2750.
- O-Acetyl-L-homoserine + L-cysteine -> Acetate + L-cystathionine + H+ in the cytosol. O-Acetyl-L-homoserine succinate-lyase (adding cysteine) (EC 2.5.1.48), encoded by 536229.4.712.peg.
- L-cystathionine + H2O -> L-homocysteine + Ammonium + Pyruvate in the cytosol. cystathionine b-lyase (EC 4.4.1.8), encoded by 536229.4.711_18.peg.
- S-Adenosyl-L-methionine + L-homocysteine -> S-Adenosyl-L-homocysteine + H+ + L-methionine in the cytosol. homocysteine S-methyltransferase (EC 2.1.1.10), encoded by 536229.4.3405.peg.
- 5 Methyltetrahydropteroyltri L glutamate + S-Adenosyl-L-homocysteine + H+ <-> S-Adenosyl-L-methionine + Tetrahydropteroyltri L glutamate in the cytosol. Methyltransferase (EC 2.1.1.-), encoded by g.2139.peg.3642.
- S-Adenosyl-L-methionine + DNA cytosine -> S-Adenosyl-L-homocysteine + DNA 5-methylcytosine + H+ in the cytosol. S-Adenosyl-L-methionine DNA cytosine-5--methyltransferase, encoded by g.2139.peg.2004.
- S-Adenosyl-L-homocysteine + H2O <-> Adenine + S-Ribosyl-L-homocysteine in the cytosol. S-adenosylhomocysteine nucleosidase reversible (EC 3.2.2.9), encoded by g.2139.peg.2508 and g.2139.peg.2508.
- S-Ribosyl-L-homocysteine -> 4,5-dihydroxy-2,3-pentanedione + L-homocysteine in the cytosol. S-ribosylhomocysteine cleavage enzyme (EC 4.4.1.21), encoded by g.2139.peg.3541.
- L-homocysteine + S-Methyl-L-methionine -> H+ + 2 L-methionine in the cytosol. Homocysteine Methyltransferase (EC 2.1.1.10), encoded by g.2139.peg.2106.
- ATP + H2O + L-methionine -> S-Adenosyl-L-methionine + phosphate + Diphosphate in the cytosol. Methionine Adenosyltransferase (EC 2.5.1.6), encoded by g.2139.peg.3469.
- 5-Methyltetrahydrofolate + L-homocysteine -> H+ + L-methionine + 5,6,7,8-Tetrahydrofolate in the cytosol. Methionine Synthase (EC 2.1.1.13), encoded by 536229.4.801.peg.
- 5 Methyltetrahydropteroyltri L glutamate + L-homocysteine -> L-methionine + Tetrahydropteroyltri L glutamate in the cytosol. 5 methyltetrahydropteroyltriglutamate homocysteine S methyltransferase (EC 2.1.1.14), encoded by 536229.4.2396_20.peg or 536229.4.614_18.peg.
- L-cysteine + O-Succinyl-L-homoserine <-> L-cystathionine + H+ + Succinate in the cytosol. O-succinylhomoserine lyase reversible (EC 4.2.99.9), encoded by 536229.4.peg.712.
- O-Acetyl-L-serine + Hydrogen sulfide -> Acetate + L-cysteine + H+ in the cytosol. cysteine synthase (EC 2.5.1.47), encoded by 536229.4.3008_8.peg or 536229.4.3787_5.peg or 536229.4.3896_5.peg.
- Hydrogen sulfide + O-Succinyl-L-homoserine -> H+ + L-homocysteine + Succinate in the cytosol. O-succinylhomoserine lyase (H2S), irreversible (EC 4.2.99.9), encoded by 536229.4.peg.712.
- 2-Hydroxy-3-keto-5-methylthiopentenyl-1-phosphate -> 2,3-diketo-5-methylthio-1-phosphopentane in the cytosol. 2-Hydroxy-3-keto-5-methylthiopentenyl-1-phosphate isomerase (EC 5.3.2.5), encoded by g.2139.peg.3643.
- 2,3-diketo-5-methylthio-1-phosphopentane + H2O -> 1,2-Dihydroxy-5-(Methylthio)Pent-1-En-3-One + H+ + phosphate in the cytosol. Acireductone Synthase (Homo Sapiens), encoded by g.2139.peg.3466.
- 1,2-Dihydroxy-5-(Methylthio)Pent-1-En-3-One + O2 -> 2-keto-4-methylthiobutyrate + Formate + H+ in the cytosol. Acireductone Dixoygenase 1 (Homo Sapiens), encoded by g.2139.peg.3612.
- 2-keto-4-methylthiobutyrate + L-glutamate -> 2-Oxoglutarate + L-methionine in the cytosol. 2-keto-4-methylthiobutyrate transamination (EC 2.6.1.5, 2.6.1.57), encoded by g.2139.peg.1542 or g.2139.peg.3553.
- L-homoserine + Succinyl-CoA -> CoA + O-Succinyl-L-homoserine in the cytosol. homoserine O-succinyltransferase (EC 2.3.1.46), encoded by 536229.4.2845.peg.
- H2O + O-Succinyl-L-homoserine -> 2-Oxobutanoate + H+ + Ammonium + Succinate in the cytosol. O-succinylhomoserine lyase (elimination), encoded by g.2139.peg.3864.
- 3-Mercaptolactate + NAD+ <-> H+ + 3-mercaptopyruvate + NADH in the cytosol. 3-Mercaptolactate:NAD+ Oxidoreductase (EC 1.1.1.27), encoded by g.2139.peg.2097.
- hydrogen cyanide + 3-mercaptopyruvate -> H+ + Pyruvate + thiocyanate in the cytosol. 3-Mercaptopyruvate Sulfurtransferase (EC 2.8.1.2), encoded by g.2139.peg.302.
- Phosphoadenosine phosphosulfate + Reduced thioredoxin -> 2 H+ + adenosine 3,5-bismonophosphate(4-) + Sulfite + Oxidized thioredoxin in the cytosol. RE3009C, encoded by g.2139.peg.2125 and g.2139.peg.2125.
- Acetyl-CoA + L-serine -> O-Acetyl-L-serine + CoA in the cytosol. Serine acetyltransferase (EC 2.3.1.30), encoded by 536229.4.3560_1.peg or 536229.4.510_3.peg.
- L-serine -> Ammonium + Pyruvate in the cytosol. L-Serine Ammonia-Lyase Ec:4.3.1.17, encoded by g.2139.peg.2420 and g.2139.peg.2522.